Chloroalkane and chloroalkene degradation - Gluconobacter oxydans 621H
KEGG pathway gox00625
Organism: Gluconobacter oxydans 621H (Prokaryotes > Bacteria > Alphaproteobacteria > Gluconobacter)
The steps and any description are KEGG's general ones. This genome's genes are matched to them by orthology.
Class: Metabolism > Xenobiotics biodegradation and metabolism

Reactions
- trans-3-Chloro-2-propene-1-ol => trans-3-Chloroallyl aldehyde. trans-3-Chloro-2-propene-1-ol + NAD+ <=> trans-3-Chloroallyl aldehyde + NADH + H+ (R05233, EC 1.1.1.1). Catalysed by S-(hydroxymethyl)glutathione dehydrogenase / alcohol dehydrogenase: GOX2018; alcohol dehydrogenase, propanol-preferring: GOX0313, GOX0314.
- cis-3-Chloro-2-propene-1-ol => cis-3-Chloroallyl aldehyde. cis-3-Chloro-2-propene-1-ol + NAD+ <=> cis-3-Chloroallyl aldehyde + NADH + H+ (R05234, EC 1.1.1.1). Catalysed by S-(hydroxymethyl)glutathione dehydrogenase / alcohol dehydrogenase: GOX2018; alcohol dehydrogenase, propanol-preferring: GOX0313, GOX0314.
